Ascorbate and aldarate metabolism in Homo sapiens
Subsystem of Recon3D_copy (cdanielmachado/fluxbound), a genome-scale metabolic model of Homo sapiens. It holds 6 reactions and 8 genes.
The model file names no subsystems; reactions are grouped by the subsystem or pathway that their identifiers have in BiGG, VMH, KEGG or MetaCyc, so a group may be only a fragment of its pathway.

1. L-Dehydroascorbate lactonohydrolase, EC 3.1.1.17
   Dehydroascorbate + H2O → 2,3-Dioxo-L-gulonate + H+  (cytosol)

2. 2,3-dioxo-L-gulonate:hydrogen peroxide oxireductase
   2,3-Dioxo-L-gulonate + Hydrogen peroxide → 2 H+ + Oxalate + L-Threonate  (cytosol)

3. Glucuronolactone reductase, EC 1.1.1.20
   L-Gulono-1,4-lactone + NADP+ ⇌ D-glucurono-6,3-lactone + H+ + NADPH  (cytosol)

4. D-Glucuronolactone:NAD+ oxidoreductase, EC 1.2.1.3
   D-glucurono-6,3-lactone + 2 H2O + NAD+ → D-Glucarate + 3 H+ + NADH  (cytosol)
   Genes: ALDH9A1 or ALDH1A3 or ALDH3A2 or ALDH1A2 or ALDH3A1 or ALDH1A2 or ALDH1A1 or ALDH3B1 or ALDH1A2 or ALDH3B2

5. Uronolactonase, endoplasmic reticulum, EC 3.1.1.19
   D-Glucuronate + H+ ⇌ D-glucurono-6,3-lactone + H2O  (endoplasmic reticulum)

6. Gluconolactonase, endoplasmic reticulum, EC 3.1.1.17, 3.1.1.25
   L-gulonate + H+ ⇌ L-Gulono-1,4-lactone + H2O  (endoplasmic reticulum)

Genes: ALDH9A1, ALDH1A3, ALDH3A2, ALDH1A2, ALDH3A1, ALDH1A1, ALDH3B1, ALDH3B2